Citric acid cycle in Lactobacillus rhamnosus GG ATCC 53103
Subsystem of AGORA2 Lactobacillus rhamnosus GG ATCC 53103, a genome-scale metabolic model of Lactobacillus rhamnosus GG ATCC 53103, version 2.01. It holds 6 reactions and 9 genes.
Reactions are grouped by the subsystem they have in other AGORA2 strains.

1. Citrate Lyase (CITL), EC 4.1.3.6
   Citrate -> Acetate + Oxaloacetate  (cytoplasm)
   Genes: 568703.33.peg.1923 or 568703.33.peg.1924 or 568703.33.peg.1922

2. phosphoenolpyruvate carboxykinase (PPCK), EC 4.1.1.49
   ATP + Oxaloacetate -> ADP + Carbon dioxide + Phosphoenolpyruvate  (cytoplasm)
   Genes: 568703.3.1884_20.peg

3. fumarate reductase (FRD7), EC 1.3.99.1
   Fumarate + Ubiquinol-8 -> Ubiquinone-8 + Succinate  (cytoplasm)

4. Fumarase (FUM), EC 4.2.1.2
   Fumarate + Water <-> L-malate  (cytoplasm)
   Genes: 568703.3.2419_36.peg

5. malic enzyme (NAD) (ME1), EC 1.1.1.38
   L-malate + Nicotinamide adenine dinucleotide -> Carbon dioxide + Nicotinamide adenine dinucleotide - reduced + Pyruvate  (cytoplasm)
   Genes: 568703.33.peg.733 or 568703.33.peg.2898 or 568703.33.peg.2899

6. pyruvate carboxylase (PC), EC 6.4.1.1
   ATP + Bicarbonate + Pyruvate -> ADP + proton + Oxaloacetate + hydrogenphosphate  (cytoplasm)
   Genes: 568703.33.peg.1326